Alanine, aspartate and glutamate metabolism in Corynebacterium ulcerans
Subsystem of 65058.66 (emmamglass/Bacterial_Pathogens_GENRE_Database), a genome-scale metabolic model of Corynebacterium ulcerans. It holds 17 reactions and 23 genes.
The model file names no subsystems; reactions are grouped by the subsystem or pathway that their identifiers have in BiGG, VMH, KEGG or MetaCyc, so a group may be only a fragment of its pathway.
Gene identifiers with a prefix, such as hgn:E6W36_08880, appear to be sequence matches in KEGG and can belong to other species.

1. 2-Oxosuccinamate amidohydrolase (rxn24177_c), EC 3.5.1.-, 3.5.1.3
   2-Oxosuccinamate + H2O <-> NH3 + Oxaloacetate  (cytosol)
   Genes: hgn:E6W36_08880 or psyh:D0S48_03255

2. 2-Oxoglutaramate amidohydrolase (rxn31885_c), EC 3.5.1.-, 3.5.1.111, 3.5.1.3
   2-Oxoglutaramate + H2O <-> NH3 + 2-Oxoglutarate  (cytosol)
   Genes: hgn:E6W36_08880 or psyh:D0S48_03255

3. GOGAT (rxn27889_c), EC 1.4.1.13
   NADP + 2 L-Glutamate <-> 2-Oxoglutarate + NADPH + L-Glutamine + H+  (cytosol)
   Genes: tna:CTN_0818

4. Glutamate Dehydrogenase 2 (rxn27887_c), EC 1.4.1.3, 1.4.1.4
   H2O + NADP + L-Glutamate <-> NADPH + NH3 + 2-Oxoglutarate + H+  (cytosol)
   Genes: tna:CTN_0818 or cul:CULC22_01459

5. Gaba Transaminase (rxn27867_c), EC 2.6.1.19
   GABA + 2-Oxoglutarate <-> L-Glutamate + 4-Oxobutanoate  (cytosol)
   Genes: cun:Cul210932_2295

6. Glucosamine--Fructose-6-Phosphate Aminotransferase (Isomerizing) (rxn32371_c), EC 2.6.1.16
   L-Glutamine + D-fructose-6-phosphate <-> L-Glutamate + D-Glucosamine phosphate  (cytosol)
   Genes: cun:Cul210932_1683

7. Glutamate-Ammonia Ligase (rxn19836_c), EC 6.3.1.2
   ATP + NH3 + L-Glutamate -> ADP + Phosphate + L-Glutamine + H+  (cytosol)
   Genes: cun:Cul210932_1654 or cpg:CP316_07445

8. GLUN (rxn30680_c), EC 3.5.1.2, 3.5.1.38, 6.3.5.4
   H2O + L-Glutamine -> NH3 + L-Glutamate  (cytosol)
   Genes: haxi:HAALTHF_04080n or cul:CULC22_01245 or cul:CULC22_01244

9. ALT (rxn38029_c), EC 2.6.1.2
   2-Oxoglutarate + L-Alanine <-> Pyruvate + L-Glutamate  (cytosol)
   Genes: cun:Cul210932_2136

10. L-Alanine:NAD+ oxidoreductase (deaminating) (rxn00278_c), EC 1.4.1.1
   H2O + NAD + L-Alanine <-> NADH + NH3 + Pyruvate + H+  (cytosol)
   Genes: cuc:CULC809_01444

11. AS (rxn38046_c), EC 6.3.5.4
   H2O + ATP + L-Aspartate + L-Glutamine -> PPi + AMP + L-Glutamate + 2 H+ + L-Asparagine  (cytosol)
   Genes: cun:Cul210932_1615

12. ASNN (rxn30618_c), EC 3.5.1.1, 3.5.1.38
   L-Asparagine + H2O -> NH3 + L-Aspartate  (cytosol)
   Genes: cun:Cul210932_0435 or cue:CULC0102_1619

13. L-Aspartate ammonia-lyase (rxn00347_c), EC 3.5.1.38, 4.3.1.1
   L-Aspartate <-> NH3 + Fumarate  (cytosol)
   Genes: cul:CULC22_01117

14. 2-(Nomega-L-arginino)succinate arginine-lyase (fumarate-forming) (rxn27716_c), EC 4.3.2.1
   L-Argininosuccinate <-> L-Arginine + Fumarate  (cytosol)
   Genes: cun:Cul210932_1060

15. ARGSS (rxn27717_c), EC 6.3.4.5
   ATP + L-Aspartate + Citrulline -> PPi + AMP + 2 H+ + L-Argininosuccinate  (cytosol)
   Genes: cul:CULC22_01025

16. Succinate-Semialdehyde Dehydrogenase (Nad(P)+) (rxn32195_c), EC 1.2.1.16, 1.2.1.79
   4-Oxobutanoate + H2O + NADP <-> NADPH + Succinate + 2 H+  (cytosol)
   Genes: cun:Cul210932_2294 or cun:Cul210932_0719 or cun:Cul210932_2297 or cun:Cul210932_2146

17. Succinate-semialdehyde dehydrogenase (rxn31894_c), EC 1.2.1.16, 1.2.1.24
   H2O + NAD + 4-Oxobutanoate <-> NADH + Succinate + 2 H+  (cytosol)
   Genes: cun:Cul210932_2294 or cun:Cul210932_0719 or cun:Cul210932_2297 or cun:Cul210932_2146